Valine, leucine, and isoleucine metabolism in an organism or community that the file does not name
Subsystem of E. coli iJR904 (bioasp/meneco-pp), a genome-scale metabolic model of an organism or community that the file does not name. It holds 12 reactions.
The model file names no subsystems; reactions are grouped by the subsystem or pathway that their identifiers have in BiGG, VMH, KEGG or MetaCyc, so a group may be only a fragment of its pathway.

1. 3-isopropylmalate dehydrogenase (IPMD), EC 1.1.1.85
   3-Carboxy-2-hydroxy-4-methylpentanoate + Nicotinamide adenine dinucleotide => H+ + 3-Carboxy-4-methyl-2-oxopentanoate + Nicotinamide adenine dinucleotide - reduced  (cytosol)

2. 2-Oxo-4-methyl-3-carboxypentanoate decarboxylation (OMCDC), EC 1.1.1.85
   3-Carboxy-4-methyl-2-oxopentanoate + H+ => CO2 + 4-Methyl-2-oxopentanoate  (cytosol)

3. Leucine transaminase (irreversible) (LEUTAi), EC 2.6.1.42, 2.6.1.6, 2.6.1.67
   4-Methyl-2-oxopentanoate + glu-L => leu-L + 2-Oxoglutarate  (cytosol)

4. Valine transaminase (VALTA), EC 2.6.1.42, 2.6.1.6
   2-Oxoglutarate + val-L <=> glu-L + 3-Methyl-2-oxobutanoate  (cytosol)

5. Valine-pyruvate aminotransferase (VPAMTr), EC 2.6.1.66
   3-Methyl-2-oxobutanoate + ala-L <=> Pyruvate + val-L  (cytosol)

6. 2-aceto-2-hydroxybutanoate synthase (ACHBS), EC 2.2.1.6
   2-Oxobutanoate + H+ + Pyruvate => CO2 + (S)-2-Aceto-2-hydroxybutanoate  (cytosol)

7. Ketol-acid reductoisomerase (2-Acetolactate) (KARA2), EC 1.1.1.86
   (S)-2-Aceto-2-hydroxybutanoate + H+ + Nicotinamide adenine dinucleotide phosphate - reduced <=> Nicotinamide adenine dinucleotide phosphate + (R)-2,3-Dihydroxy-3-methylpentanoate  (cytosol)

8. Dihydroxy-acid dehydratase (2,3-dihydroxy-3-methylpentanoate) (DHAD2), EC 4.2.1.9
   (R)-2,3-Dihydroxy-3-methylpentanoate => H2O + (S)-3-Methyl-2-oxopentanoate  (cytosol)

9. 3-isopropylmalate dehydratase (IPPMIa), EC 4.2.1.33
   3-Carboxy-2-hydroxy-4-methylpentanoate <=> 2-Isopropylmaleate + H2O  (cytosol)

10. 2-isopropylmalate hydratase (IPPMIb), EC 4.2.1.33
   2-Isopropylmaleate + H2O <=> 3-Carboxy-3-hydroxy-4-methylpentanoate  (cytosol)

11. Ketol-acid reductoisomerase (2,3-dihydroxy-3-methylbutanoate) (KARA1), EC 1.1.1.383, 1.1.1.86
   (R)-2,3-Dihydroxy-3-methylbutanoate + Nicotinamide adenine dinucleotide phosphate <=> H+ + Nicotinamide adenine dinucleotide phosphate - reduced + (S)-2-Acetolactate  (cytosol)

12. L-threonine deaminase (THRD_L), EC 4.3.1.19
   thr-L => Ammonium + 2-Oxobutanoate  (cytosol)